Vitamin B6 metabolism in Ignavibacterium album JCM 16511
Subsystem of KBase model GCF_000258405.1, a genome-scale metabolic model of Ignavibacterium album JCM 16511. It holds 8 reactions and 6 genes.
The model file names no subsystems; reactions are grouped by the subsystem or pathway that their identifiers have in BiGG, VMH, KEGG or MetaCyc, so a group may be only a fragment of its pathway.

1. pyridoxine 5'-phosphate synthase (rxn04070_c0), EC 2.6.99.2
   1-deoxy-D-xylulose5-phosphate + 3-Amino-2-oxopropyl phosphate => 2 H2O + Phosphate + H+ + Pyridoxine phosphate  (cytosol)
   Genes: IALB_RS10815
   KEGG R05838

2. Pyridoxine 5-phosphate:oxygen oxidoreductase (deaminating) (rxn00209_c0), EC 1.4.3.5
   O2 + Pyridoxine phosphate => Pyridoxal phosphate + H2O2  (cytosol)
   Genes: IALB_RS06115
   KEGG R00278

3. D-erythrose 4-phosphate:NAD+ oxidoreductase (rxn01331_c0), EC 1.2.1.72
   H2O + NAD + D-Erythrose4-phosphate => NADH + 2 H+ + 4-Phosphoerythronate  (cytosol)
   Genes: IALB_RS06245
   KEGG R01825

4. 4-phospho-D-erythronate:NAD+ 2-oxidoreductase (rxn02939_c0), EC 1.1.1.290
   NAD + 4-Phosphoerythronate <=> NADH + H+ + 2-Oxo-3-hydroxy-4-phosphobutanoate  (cytosol)
   Genes: IALB_RS14650
   KEGG R04210

5. O-Phospho-4-hydroxy-L-threonine:2-oxoglutarate aminotransferase (rxn03445_c0), EC 2.6.1.52
   2-Oxoglutarate + 4-(Phosphonooxy)-threonine <=> L-Glutamate + 2-Oxo-3-hydroxy-4-phosphobutanoate  (cytosol)
   Genes: IALB_RS00745
   KEGG R05085

6. Pyridoxamine-5'-phosphate:oxygen oxidoreductase (deaminating) (rxn00208_c0), EC 1.4.3.5
   H2O + O2 + Pyridoxamine phosphate => NH3 + Pyridoxal phosphate + H2O2  (cytosol)
   Genes: IALB_RS06115
   KEGG R00277

7. NAD-dependent threonine 4-phosphate dehydrogenase (rxn03951_c0), EC 1.1.1.262
   NAD + 4-(Phosphonooxy)-threonine <=> NADH + H+ + 2-Amino-3-oxo-4-phosphonooxybutyrate  (cytosol)
   Genes: IALB_RS08010
   KEGG R05681

8. Pyridoxal 5-phosphate synthase (rxn05144_c0)
   L-Glutamine + Glyceraldehyde3-phosphate + D-Ribulose5-phosphate => 3 H2O + Phosphate + Pyridoxal phosphate + L-Glutamate + H+  (cytosol)

Genes: IALB_RS10815, IALB_RS06245, IALB_RS06115, IALB_RS08010, IALB_RS14650, IALB_RS00745